SRR9205537.asm1 (Gibbons-Lab/2021_microbiome_course_data): Glyoxylate and dicarboxylate metabolism
Organism: an organism or community that the file does not name
3 reactions and 4 genes.
The model file names no subsystems; reactions are grouped by the subsystem or pathway that their identifiers have in BiGG, VMH, KEGG or MetaCyc, so a group may be only a fragment of its pathway.

1. 2-dehydro-3-deoxy-phosphogluconate aldolase (DDPGA), EC 4.1.3.16, 4.1.3.42
   4 Hydroxy 2 oxoglutarate ⇌ Glyoxylate + Pyruvate  (cytosol)
   Genes: k141_49_101 and k141_49_39

2. Glyoxylate oxidase (GLXO1)
   Glyoxylate + H2O + NAD+ → 2 H+ + NADH + Oxalate  (cytosol)
   Genes: k141_8_322

3. (3R)-3-Hydroxybutanoyl-CoA hydro-lyase (HBCHLR), EC 4.2.1.55
   (R)-3-Hydroxybutyryl-CoA ⇌ Crotonoyl-CoA + H2O  (cytosol)
   Genes: k141_43_32